Bacteroides_carvme_arul (Aruldoss-Immanuel/Community_model): Folate Metabolism
Organism: an organism or community that the file does not name
17 reactions and 19 genes.
The model file names no subsystems; reactions are grouped by the subsystem or pathway that their identifiers have in BiGG, VMH, KEGG or MetaCyc, so a group may be only a fragment of its pathway.

- 2-Amino-4-hydroxy-6-(erythro-1,2,3-trihydroxypropyl)dihydropteridine triphosphate + 3 H2O → Dihydroneopterin + 2 H+ + 3 Phosphate in the cytosol. Alkaline phosphatase  Dihydroneopterin (EC 3.1.3.1), encoded by QMW86079_1. KEGG R04620; MetaNetX MNXR139295.
- Folate + NADPH + H+ → 7,8-Dihydrofolate + NADP+ in the cytosol. Folate reductase (EC 1.5.1.3), encoded by QMW88987_1. Rhea 31103, 31104; KEGG R02236; MetaNetX MNXR97400.
- 5-Formiminotetrahydrofolate + 2 H+ → 5,10-Methenyltetrahydrofolate + Ammonium in the cytosol. Formimidoyltransferase cyclodeaminase reversible (EC 4.3.1.4), encoded by QMW85128_1. Rhea 22736, 22737; KEGG R02302; MetaNetX MNXR99667.
- H2O + 5,10-Methenyltetrahydrofolate ⇌ 10-Formyltetrahydrofolate + H+ in the cytosol. Methenyltetrahydrofolate cyclohydrolase (EC 1.5.1.15, 3.5.4.9), encoded by QMW85128_1 or QMW87773_1 or QMW88580_1. Rhea 23700, 23701; KEGG R01655; MetaNetX MNXR101748.
- 10-Formyltetrahydrofolate + H2O → Formate + H+ + 5,6,7,8-Tetrahydrofolate in the cytosol. Formyltetrahydrofolate deformylase (EC 3.5.1.10), encoded by QMW88374_1. Rhea 19833, 19834; KEGG R00944; MetaNetX MNXR99669.
- ATP + Formate + 5,6,7,8-Tetrahydrofolate → 10-Formyltetrahydrofolate + ADP + Phosphate in the cytosol. Formate-tetrahydrofolate ligase (EC 6.3.4.3), encoded by QMW87773_1 or QMW88580_1. Rhea 20221, 20222; KEGG R00943; MetaNetX MNXR99672.
- Glycine + NAD+ + 5,6,7,8-Tetrahydrofolate → CO2 + 5,10-Methylenetetrahydrofolate + NADH + Ammonium in the cytosol. Glycine Cleavage System (EC 1.4.4.2, 1.8.1.4, 2.1.2.10), encoded by QMW84965_1 or (QMW85594_1 and QMW86900_1) or (QMW85594_1 and QMW88156_1) or (QMW84965_1 and QMW85594_1 and QMW88156_1) or (QMW84965_1 and QMW87366_1 and QMW88156_1). Rhea 27758, 27759; KEGG R01221; MetaNetX MNXR100330.
- 5,10-Methylenetetrahydrofolate + NADP+ ⇌ 5,10-Methenyltetrahydrofolate + NADPH in the cytosol. Methylenetetrahydrofolate dehydrogenase (NADP) (EC 1.5.1.5), encoded by QMW88580_1. Rhea 22812, 22813; KEGG R01220; MetaNetX MNXR101749.
- H2O + 5,10-Methenyltetrahydrofolate → 5-Formyltetrahydrofolate + H+ in the cytosol. Tetrahydrofolate aminomethyltransferase (EC 2.1.2.10), encoded by QMW87774_1. Rhea 34767, 34768; KEGG R02300; MetaNetX MNXR99614.
- 5-Formyltetrahydrofolate + H+ → H2O + 5,10-Methenyltetrahydrofolate in the cytosol. Aminomethyltransferase (EC 2.1.2.10), encoded by QMW86900_1. Rhea 34767, 34768; KEGG R02300; MetaNetX MNXR99614.
- 5-Formyltetrahydrofolate + ATP → ADP + 5,10-Methenyltetrahydrofolate + Phosphate in the cytosol. 5 formethyltetrahydrofolate cyclo ligase (EC 6.3.3.2), encoded by QMW86599_1. Rhea 10488, 10489; KEGG R02301; MetaNetX MNXR99668.
- 5-Formyltetrahydrofolate + L-Glutamate → N-Formyl-L-glutamate + 5,6,7,8-Tetrahydrofolate in the cytosol. 5-Formyltetrahydrofolate (EC 2.1.2.5), encoded by QMW85130_1. Rhea 23240, 23241; KEGG R03189; MetaNetX MNXR100282.
- 5,10-Methylenetetrahydrofolate + NAD+ → 5,10-Methenyltetrahydrofolate + NADH in the cytosol. Methylenetetrahydrofolate dehydrogenase  NAD (EC 1.5.1.15), encoded by QMW84831_1. Rhea 22892, 22893; KEGG R01218; MetaNetX MNXR101750.
- 2 H+ + 5,10-Methylenetetrahydrofolate + NADH → 5-Methyltetrahydrofolate + NAD+ in the cytosol. 5,10-methylenetetrahydrofolate reductase (NADH) (EC 1.5.1.20), encoded by QMW86185_1. Rhea 19821, 19822; KEGG R07168; MetaNetX MNXR101751.
- 2 H+ + 5,10-Methylenetetrahydrofolate + NADPH → 5-Methyltetrahydrofolate + NADP+ in the cytosol. 5 10 methylenetetrahydrofolatereductase  NADPH (EC 1.5.1.20), encoded by QMW86185_1 or QMW88400_1. Rhea 19817, 19818; KEGG R01224; MetaNetX MNXR101752.
- 2 Amino 4 hydroxy 6 hydroxymethyl 7 8 dihydropteridine + ATP → 2 Amino 4 hydroxy 6 hydroxymethyl 7 8 dihydropteridine diphosphate + AMP + H+ in the cytosol. 2-amino-4-hydroxy-6-hydroxymethyldihydropteridine diphosphokinase, encoded by QMW85620_1. MetaNetX MNXR138523.
- 2 Amino 4 hydroxy 6 hydroxymethyl 7 8 dihydropteridine diphosphate + 4-Aminobenzoate → Dihydropteroate + Diphosphate in the cytosol. Dihydropteroate synthase (EC 2.5.1.15), encoded by QMW86020_1. MetaNetX MNXR143108.